Pathway: Porphyrin metabolism - Idiomarina sp. OXR-189
KEGG pathway idx00860
Organism: Idiomarina sp. OXR-189 (Prokaryotes > Bacteria > other Gammaproteobacteria > Idiomarina)
Derived from the reference map by orthology, which does not show that the pathway is active here.
Only part of this genome's gene assignments is listed here.
Class: Metabolism > Metabolism of cofactors and vitamins

Reactions
L-Glutamate => L-Glutamyl-tRNA(Glu). tRNA(Glu) + L-Glutamate + ATP <=> L-Glutamyl-tRNA(Glu) + Diphosphate + AMP (R05578, EC 6.1.1.17). Catalysed by glutamyl-tRNA synthetase: gltX (UM402_08820).
L-Glutamyl-tRNA(Glu) => (S)-4-Amino-5-oxopentanoate. L-Glutamyl-tRNA(Glu) + NADPH + H+ <=> (S)-4-Amino-5-oxopentanoate + tRNA(Glu) + NADP+ (R04109, EC 1.2.1.70). Catalysed by glutamyl-tRNA reductase: hemA (UM402_05100).
